AGORA2 Lactococcus lactis subsp lactis CV56: Peptide metabolism
Organism: Lactococcus lactis subsp lactis CV56
18 reactions and 2 genes.
Reactions are grouped by the subsystem they have in other AGORA2 strains.

reaction | equation | compartment | EC | gene rule | PMID
ALAASP1c: Hydrolysis of L-alanyl-L-aspartate | L-alanyl-L-aspartate + H2O <-> L-alanine + L-aspartate | cytoplasm | 3.4.11.23 | CVCAS_RS02790 or CVCAS_RS03420 | -
ALAGLN1c: Hydrolysis of L-alanyl-L-glutamine | L-alanyl-L-glutamine + H2O <-> L-alanine + L-glutamine | cytoplasm | 3.4.11.23 | CVCAS_RS02790 or CVCAS_RS03420 | -
ALAGLU1c: Hydrolysis of L-alanyl-L-glutamate | L-alanyl-L-glutamate + H2O <-> L-alanine + L-glutamate | cytoplasm | 3.4.11.23 | CVCAS_RS02790 or CVCAS_RS03420 | -
ALAGLY1c: Hydrolysis of L-alanylglycine | L-alanylglycine + H2O <-> L-alanine + Glycine | cytoplasm | 3.4.11.23 | CVCAS_RS02790 or CVCAS_RS03420 | -
ALAHIS1c: Hydrolysis of L-alanyl-L-histidine | L-alanyl-L-histidine + H2O <-> L-alanine + L-histidine | cytoplasm | 3.4.11.23 | CVCAS_RS02790 or CVCAS_RS03420 | -
ALALEU1c: Hydrolysis of L-alanyl-L-leucine | L-alanyl-L-leucine + H2O <-> L-alanine + L-leucine | cytoplasm | 3.4.11.23 | CVCAS_RS02790 or CVCAS_RS03420 | -
ALATHR1c: Hydrolysis of L-alanyl-L-threonine | L-alanyl-L-threonine + H2O <-> L-alanine + L-threonine | cytoplasm | 3.4.11.23 | CVCAS_RS02790 or CVCAS_RS03420 | -
METALA1c: Hydrolysis of L-methionyl-L-alanine | H2O + L-methionyl-L-alanine <-> L-alanine + L-methionine | cytoplasm | 3.4.11.23 | CVCAS_RS02790 or CVCAS_RS03420 | -
GLYMET1c: Hydrolysis of Glycyl-L-methionine | Glycyl-L-methionine + H2O <-> Glycine + L-methionine | cytoplasm | 3.4.11.23 | CVCAS_RS02790 or CVCAS_RS03420 | -
GLYASN1c: Hydrolysis of Glycyl-L-asparagine | Glycyl-L-asparagine + H2O <-> L-asparagine + Glycine | cytoplasm | 3.4.11.23 | CVCAS_RS02790 or CVCAS_RS03420 | -
GLYASP1c: Hydrolysis of Glycyl-L-aspartate | Glycyl-L-aspartate + H2O <-> L-aspartate + Glycine | cytoplasm | 3.4.11.23 | CVCAS_RS02790 or CVCAS_RS03420 | -
GLYGLN1c: Hydrolysis of Glycyl-L-glutamine | Glycyl-L-glutamine + H2O <-> L-glutamine + Glycine | cytoplasm | 3.4.11.23 | CVCAS_RS02790 or CVCAS_RS03420 | -
GLYGLU1c: Hydrolysis of Glycyl-L-glutamate | Glycyl-L-glutamate + H2O <-> L-glutamate + Glycine | cytoplasm | 3.4.11.23 | CVCAS_RS02790 or CVCAS_RS03420 | -
GLYLEUHYDROc: Hydrolysis of Glycylleucine | Glycylleucine + H2O <-> Glycine + L-leucine | cytoplasm | 3.4.11.2 | CVCAS_RS02790 or CVCAS_RS03420 | -
GLYPHEHYc: Hydrolysis of Glycylphenylalanine | Glycylphenylalanine + H2O <-> Glycine + L-phenylalanine | cytoplasm | 3.4.11.2 | CVCAS_RS02790 or CVCAS_RS03420 | -
GLYPROPRO1c: Hydrolysis of Prolylglycine | Glycylproline + H2O <-> Glycine + L-proline | cytoplasm | 3.4.13.18 | CVCAS_RS02790 or CVCAS_RS03420 | -
GLYTYR1c: Hydrolysis of Glycyl-L-tyrosine | Glycyl-L-tyrosine + H2O <-> Glycine + L-tyrosine | cytoplasm | 3.4.11.23 | CVCAS_RS02790 or CVCAS_RS03420 | -
AMPTASEGC: Gly-Cys aminopeptidase | Gly-Cys + H2O -> L-cysteine + Glycine | cytoplasm | - | CVCAS_RS02790 or CVCAS_RS03420 | -